Lactobacillus plantarum strain GB-LP1 (Tjmoutinho/Lactobacillus): Anthocyanin biosynthesis
Organism: Lactiplantibacillus plantarum
6 reactions and 1 gene.
The model file names no subsystems; reactions are grouped by the subsystem or pathway that their identifiers have in BiGG, VMH, KEGG or MetaCyc, so a group may be only a fragment of its pathway.

- 4-Coumaroyl-CoA + Pelargonin <-> CoA + Pelargonidin 3-O-beta-D-glucoside 5-O-(6-coumaroyl-beta-D-glucoside) in the cytosol. hydroxycinnamoyl-CoA:anthocyanidin 3,5-diglucoside 5-O-glucoside-6'''-O-hydroxycinnamoyltransferase (EC 2.3.1.153), encoded by 1590_._551_._peg_._389.
- Caffeoyl-CoA + Cyanin <-> CoA + Cyanidin 3-glucoside 5-caffeoylglucoside in the cytosol. hydroxycinnamoyl-CoA:anthocyanidin 3,5-diglucoside 5-O-glucoside-6'''-O-hydroxycinnamoyltransferase (EC 2.3.1.153), encoded by 1590_._551_._peg_._389.
- Caffeoyl-CoA + Delphin <-> CoA + Delphinidin 3-glucoside 5-caffoyl-glucoside in the cytosol. hydroxycinnamoyl-CoA:anthocyanidin 3,5-diglucoside 5-O-glucoside-6'''-O-hydroxycinnamoyltransferase (EC 2.3.1.153), encoded by 1590_._551_._peg_._389.
- 4-Coumaroyl-CoA + Delphin <-> CoA + Delphinidin 3-O-beta-D-glucoside 5-O-(6-coumaroyl-beta-D-glucoside) in the cytosol. hydroxycinnamoyl-CoA:anthocyanidin 3,5-diglucoside 5-O-glucoside-6'''-O-hydroxycinnamoyltransferase (EC 2.3.1.153), encoded by 1590_._551_._peg_._389.
- Caffeoyl-CoA + Pelargonin <-> CoA + Pelargonidin 3-glucoside 5-caffeoylglucoside in the cytosol. hydroxycinnamoyl-CoA:anthocyanidin 3,5-diglucoside 5-O-glucoside-6'''-O-hydroxycinnamoyltransferase (EC 2.3.1.153), encoded by 1590_._551_._peg_._389.
- 4-Coumaroyl-CoA + Cyanin <-> CoA + Cyanidin 3-O-beta-D-glucoside 5-O-(6-coumaroyl-beta-D-glucoside) in the cytosol. hydroxycinnamoyl-CoA:anthocyanidin 3,5-diglucoside 5-O-glucoside-6'''-O-hydroxycinnamoyltransferase (EC 2.3.1.153), encoded by 1590_._551_._peg_._389.